Glutamate metabolism in an organism or community that the file does not name
Subsystem of CP060288 (sDiegoMart/coralme), a genome-scale metabolic model of an organism or community that the file does not name. It holds 6 reactions and 7 genes.
The model file names no subsystems; reactions are grouped by the subsystem or pathway that their identifiers have in BiGG, VMH, KEGG or MetaCyc, so a group may be only a fragment of its pathway.

- ATP + L-Glutamate + Ammonium -> ADP + Phosphate + H+ + L-Glutamine in the cytosol. Glutamine synthetase (EC 6.3.1.2), encoded by G_PA14_67600.
- H2O + L-Glutamine -> L-Glutamate + Ammonium in the cytosol. Glutaminase (EC 1.4.1.13, 1.4.7.1, 3.5.1.2, 3.5.1.38, 4.3.3.6, 6.3.4.2, 6.3.5.2, 6.3.5.4, 6.3.5.5), encoded by G_PA14_43320.
- L-Glutamate + H+ -> CO2 + 4-Aminobutanoate in the cytosol. Glutamate Decarboxylase (EC 4.1.1.15, 4.1.1.19), encoded by G_PA14_63990.
- L-Glutamate + H2O + Nicotinamide adenine dinucleotide -> Ammonium + H+ + Nicotinamide adenine dinucleotide - reduced + 2-Oxoglutarate in the cytosol. Glutamate dehydrogenase  NAD (EC 1.4.1.2, 1.4.1.3, 1.4.1.4), encoded by G_PA14_24445.
- H+ + Nicotinamide adenine dinucleotide - reduced + 2-Oxoglutarate + L-Glutamine -> 2 L-Glutamate + Nicotinamide adenine dinucleotide in the cytosol. Glutamate synthase  NADH2 (EC 1.4.1.14, 1.4.1.13), encoded by G_PA14_05750 or (G_PA14_66560 and G_PA14_66570).
- H+ + Nicotinamide adenine dinucleotide phosphate - reduced + 2-Oxoglutarate + L-Glutamine -> 2 L-Glutamate + Nicotinamide adenine dinucleotide phosphate in the cytosol. Glutamate synthase (NADPH) (EC 1.4.1.13, 1.4.1.14), encoded by G_PA14_05750 or (G_PA14_66560 and G_PA14_66570).

Genes: G_PA14_67600, G_PA14_63990, G_PA14_24445, G_PA14_43320, G_PA14_05750, G_PA14_66560, G_PA14_66570